Results_151012_glucose_0.25_iMM904_NADcorrected_1127_FTHFLm_g_m_n_c (tlawrence3/Tasmanian-Devil): Arginine and proline metabolism
Organism: Saccharomyces cerevisiae S288C
13 reactions and 10 genes.
The model file names no subsystems; reactions are grouped by the subsystem or pathway that their identifiers have in BiGG, VMH, KEGG or MetaCyc, so a group may be only a fragment of its pathway.

reaction | equation | compartment | EC | gene rule | PMID
Adenosylmethionine decarboxylase | S Adenosyl L methionine → S_Adenosylmethioninamine + CO2 | cytosol | 4.1.1.50 | SPE2 [YOL052C] | -
Spermidine synthase | S_Adenosylmethioninamine + Putrescine → 5_Methylthioadenosine + Spermidine | cytosol | 2.5.1.16 | SPE3 [YPR069C] | -
5  methylthioadenosine phosphorylase | 5_Methylthioadenosine → 5 Methylthio 5 deoxy D ribose 1 phosphate + Adenine | cytosol | 2.4.2.28 | MEU1 [YLR017W] | -
5-methylthioribose-1-phosphate isomerase | 5 Methylthio 5 deoxy D ribose 1 phosphate ⇌ 5 Methylthio 5 deoxy D ribulose 1 phosphate | cytosol | 5.3.1.23 | - | -
5-Methylthio-5-deoxy-D-ribulose 1-phosphate dehydratase | 5 Methylthio 5 deoxy D ribulose 1 phosphate → 2 3 diketo 5 methylthio 1 phosphopentane | cytosol | 4.2.1.109 | - | -
2 3 diketo 5 methylthio 1 phosphopentane degradation reaction | 2 3 diketo 5 methylthio 1 phosphopentane → 2 keto 4 methylthiobutyrate + Formate | cytosol | - | ADI1 [YMR009W] and UTR4 [YEL038W] | -
2-keto-4-methylthiobutyrate transamination | 2 keto 4 methylthiobutyrate + L_Glutamate → 2_Oxoglutarate + L_Methionine | cytosol | 2.6.1.5, 2.6.1.57 | - | -
Ornithine transaminase | 2_Oxoglutarate + Ornithine → L Glutamate 5 semialdehyde + L_Glutamate | cytosol | 2.6.1.13 | CAR2 [YLR438W] | -
Glutamate 5-kinase | L_Glutamate → L Glutamate 5 phosphate | cytosol | 2.7.2.11 | PRO1 [YDR300C] | -
Glutamate-5-semialdehyde dehydrogenase | L Glutamate 5 phosphate → L Glutamate 5 semialdehyde | cytosol | 1.2.1.41 | PRO2 [YOR323C] | -
Glutamate 5 semialdehyde dehydrogenase | L Glutamate 5 phosphate → L Glutamate 5 semialdehyde | cytosol | 1.2.1.41 | PRO2 [YOR323C] | -
Ornithine Decarboxylase | Ornithine → CO2 + Putrescine | cytosol | 4.1.1.17 | SPE1 [YKL184W] | -
Pyrroline-5-carboxylate reductase | 1 Pyrroline 5 carboxylate → L_Proline | cytosol | 1.5.1.2 | PRO3 [YER023W] | -

Genes: SPE2, ADI1, UTR4, PRO2, PRO1, MEU1, SPE1, CAR2, PRO3, SPE3